A KEGG organism pathway
Organism: Buchnera aphidicola TLW03 (Acyrthosiphon pisum) (Prokaryotes > Bacteria > Enterobacteria > Buchnera)
The steps and any description are KEGG's general ones. This genome's genes are matched to them by orthology.

Interactions and regulation (reference wiring, genes placed by orthology)
* Key: -> activation, -| inhibition, => induced expression, =| repressed expression, --- binding, -+- dissociation, ..> indirect effect, -/- lost interaction, ... state change.
* CWQ_03185 [iscS] -> CWQ_02400 [tusA]
* CWQ_02400 [tusA] -> CWQ_02835 [tusD]
* CWQ_02835 [tusD] -> CWQ_02830 [tusC]; CWQ_02510 [tusE]
* CWQ_02510 [tusE] -> mnmA (binding/association)
* CWQ_02825 [tusB] -> CWQ_02830 [tusC]

Genes
* CWQ_03185: cysteine desulfurase [K04487; EC 2.8.1.7]
* CWQ_02400: sulfur transfer protein SirA [K04085; EC 2.8.1.-]
* CWQ_02825: sulfur transfer complex subunit TusB [K07237]
* CWQ_02830: sulfur relay protein TusC [K07236]
* CWQ_02835: sulfur transfer complex subunit TusD [K07235; EC 2.8.1.-]
* CWQ_02510: sulfur transfer protein (YccK) [K11179; EC 2.8.1.-]
* mnmA (CWQ_01390): tRNA-specific 2-thiouridylase MnmA [K00566; EC 2.8.1.13]

The pathway described above: Sulfur relay system - Buchnera aphidicola TLW03 (Acyrthosiphon pisum)
KEGG pathway bup04122
Class: Genetic Information Processing > Folding, sorting and degradation
